sedoheptulose bisphosphate bypass in an organism or community that the file does not name
Subsystem of filtered-Reactions.tbl (DriesClose/Validation-PaRMMoSaHN), a genome-scale metabolic model of an organism or community that the file does not name. It holds 4 reactions and 2 genes.

reaction | equation | compartment | EC | gene rule | PMID
rxn00786_c0: D-fructose-1,6-bisphosphate D-glyceraldehyde-3-phosphate-lyase (glycerone-phosphate-forming) | D-fructose-1,6-bisphosphate <=> Glycerone-phosphate + Glyceraldehyde3-phosphate | cytosol | 4.1.2.13, 4.1.2.7 | BCPNCO_04390 or BCPNCO_19440 | -
rxn01334_c0: Sedoheptulose 1,7-bisphosphate D-glyceraldehyde-3-phosphate-lyase | Sedoheptulose 1,7-bisphosphate <=> Glycerone-phosphate + D-Erythrose4-phosphate | cytosol | 4.1.2.13, 4.1.2.7 | BCPNCO_04390 or BCPNCO_19440 | -
rxn01870_c0: D-Fructose 1-phosphate D-glyceraldehyde-3-phosphate-lyase | D-fructose-1-phosphate <=> Glycerone-phosphate + D-Glyceraldehyde | cytosol | 4.1.2.13, 4.1.2.7 | BCPNCO_04390 or BCPNCO_19440 | -
rxn15116_c0: beta-D-fructose-1,6-bisphosphate D-glyceraldehyde-3-phosphate-lyase (glycerone-phosphate-forming) | 1,6-di-O-phosphonato-beta-D-fructofuranose <=> Glycerone-phosphate + Glyceraldehyde3-phosphate | cytosol | 4.1.2.13, 4.1.2.7 | BCPNCO_04390 or BCPNCO_19440 | -

Genes: BCPNCO_04390, BCPNCO_19440